Organism: Prevotella brevis ATCC 19188
Category: Metabolic
Propagated by homology from PW002072

## Summary
Adenosine is first incorporated into the cytosol through either a nupG or a nupC transporter. Once in the cytosol, adenosine is degraded into adenine by reacting with a water and a adenosine nucleosidase, releasing a D-ribofuranose and a adenine. The adenine then reacts with a PRPP through a adenine phosphoribosyltransferase resulting in the release of a pyrophosphate and an AMP . The AMP in turn reacts with a water molecule through a AMP nucleosidase resulting in the release of a D-ribofuranose 5-phosphate and a adenine.

Pathway: Adenine and Adenosine Salvage III (PW686801)